One subsystem of SRR9220524.asm1 (Gibbons-Lab/2021_microbiome_course_data), a genome-scale metabolic model of an organism or community that the file does not name: 3 reactions and 2 genes.
The model file names no subsystems; reactions are grouped by the subsystem or pathway that their identifiers have in BiGG, VMH, KEGG or MetaCyc, so a group may be only a fragment of its pathway.

reaction | equation | compartment | EC | gene rule | PMID
Thiamin phosphatase | H2O + Thiamin monophosphate → Phosphate + Thiamin | cytosol | 3.1.3.2 | - | -
Thiamine diphosphokinase | ATP + Thiamin → AMP + H+ + Thiamine diphosphate | cytosol | 2.7.6.2 | k141_11_21 | -
Thiaminase | H2O + Thiamin → 4-Amino-5-hydroxymethyl-2-methylpyrimidine + 4-Methyl-5-(2-hydroxyethyl)-thiazole + H+ | cytosol | 3.5.99.2 | k141_9_5 | -

Genes: k141_11_21, k141_9_5

Subsystem: Thiamine metabolism